Organism: Homo sapiens
Category: Metabolite Pathway / Metabolic

Description:
A triglyceride (TG, triacylglycerol, TAG, or triacylglyceride) is an ester derived from glycerol and three fatty acids. Triglycerides are the main constituents of body fat in humans and other animals, as well as vegetable fat. They are also present in the blood to enable the bidirectional transference of adipose fat and blood glucose from the liver, and are a major component of human skin oils. (Wikipedia) De novo biosynthesis of triglycerides is also known as the phosphatidic acid pathway, and it is mainly associated with the liver and adipose tissue. All membrane-localized enzymes are coloured dark green in the image. First, dihydroxyacetone phosphate (or glycerone phosphate) from glycolysis is used by the cytosolic enzyme glycerol-3-phosphate dehydrogenase [NAD(+)] to synthesize sn-glycerol 3-phosphate. Second, the mitochondrial outer membrane enzyme glycerol-3-phosphate acyltransferase esterifies an acyl-group to the sn-1 position of sn-glycerol 3-phosphate to form 1-acyl-sn-glycerol 3-phosphate (lysophosphatidic acid or LPA). The next three steps are localized to the endoplasmic reticulum membrane. The enzyme 1-acyl-sn-glycerol-3-phosphate acyltransferase converts LPA into phosphatidic acid (1,2-diacyl-sn-glycerol 3-phosphate) by esterifying an acyl-group to the sn-2 position of the glycerol backbone. Next, magnesium-dependent phosphatidate phosphatase catalyzes the conversion of phosphatidic acid into diacylglycerol. Last, the enzyme diacylglycerol O-acyltransferase synthesizes triacylglycerol from diacylglycerol and a fatty acyl-CoA.

Proteins:
Glycerol-3-phosphate acyltransferase 1, mitochondrial (GPAM, Q9HCL2); Glycerol-3-phosphate dehydrogenase [NAD(+)], cytoplasmic (GPD1, P21695); 1-acyl-sn-glycerol-3-phosphate acyltransferase alpha (AGPAT1, Q99943); Diacylglycerol O-acyltransferase 1 (DGAT1, O75907); Phosphatidate phosphatase LPIN1 (LPIN1, Q14693)

Metabolites:
Coenzyme A; DG(22:0/18:0/0:0); Dihydroxyacetone phosphate; Docosanoyl-CoA; Glycerol 3-phosphate; Hydrogen Ion; LPA(22:0/0:0); NAD; NADH; PA(22:0/18:0); Palmitoleyl-CoA; Phosphate; Stearoyl-CoA; TG(22:0/18:0/16:1(9Z)); Water

Reactions:
1. NADH + Dihydroxyacetone phosphate + Hydrogen Ion => NAD + Glycerol 3-phosphate; catalysed by Glycerol-3-phosphate dehydrogenase [NAD(+)], cytoplasmic (GPD1)
2. Docosanoyl-CoA + Glycerol 3-phosphate => Coenzyme A + LPA(22:0/0:0); catalysed by Glycerol-3-phosphate acyltransferase 1, mitochondrial (GPAM)
3. Stearoyl-CoA + LPA(22:0/0:0) => Coenzyme A + PA(22:0/18:0); catalysed by 1-acyl-sn-glycerol-3-phosphate acyltransferase alpha (AGPAT1)
4. Water + PA(22:0/18:0) => DG(22:0/18:0/0:0) + Phosphate; catalysed by Phosphatidate phosphatase LPIN1 (LPIN1)
5. DG(22:0/18:0/0:0) + Palmitoleyl-CoA => Coenzyme A + TG(22:0/18:0/16:1(9Z)); catalysed by Diacylglycerol O-acyltransferase 1 (DGAT1)

Linked pathways:
Glycolysis via Dihydroxyacetone phosphate

References:
PMID 18238778, PMID 21873652, PMID 16214399, PMID 8944226, PMID 24549054, PMID 7772607, PMID 14702039, PMID 17974005

Pathway: De Novo Triacylglycerol Biosynthesis TG(22:0/18:0/16:1(9Z)) (SMP0019547, PW020422)